Model Exported from COBRA Toolbox (emilpaulitz/PCM): glycerophospholipid metabolism
Organism: an organism or community that the file does not name
8 reactions and 2 genes.

1. phospholipase D (PLD_h1), EC 3.1.4.4
   H2O, water [cytosol] + [GP0101] PC(16:0/18:2(9Z,12Z)) [outerChloroplastEnvelopeMembrane] → H+, proton [cytosol] + Choline [cytosol] + [GP1001] PA(16:0/18:2(9Z,12Z)), eukaryotic [outerChloroplastEnvelopeMembrane]
   KEGG R01310

2. phospholipase D (PLD_h2), EC 3.1.4.4
   H2O, water [cytosol] + [GP0101] PC(18:2(9Z,12Z)/18:2(9Z,12Z)) [outerChloroplastEnvelopeMembrane] → H+, proton [cytosol] + Choline [cytosol] + [GP1001] PA(18:2(9Z,12Z)/18:2(9Z,12Z)) [outerChloroplastEnvelopeMembrane]
   KEGG R01310

3. phospholipase D (PLD_h3), EC 3.1.4.4
   H2O, water [cytosol] + [GP0101] PC(18:1(9Z)_18:2(9Z,12Z)) [outerChloroplastEnvelopeMembrane] → H+, proton [cytosol] + Choline [cytosol] + [GP1001] PA(18:1(9Z)_18:2(9Z,12Z)) [outerChloroplastEnvelopeMembrane]
   KEGG R01310

4. acyl-CoA:1-acyl-sn-glycerol-3-phosphate 2-O-acyltransferase (R02241)
   Phosphatidate + CoA → Acyl-CoA + 1-Acyl-sn-glycerol 3-phosphate  (chloroplast)
   Genes: ATJea_4G37480
   Note: Imported from aragem model, gpr from Uniprot

5. acyl-CoA:sn-glycerol-3-phosphate 1-O-acyltransferase (R00851)
   Acyl-CoA + sn-Glycerol 3-phosphate → 2 H+, proton + 1-Acyl-sn-glycerol 3-phosphate + CoA  (chloroplast)
   Genes: ATJea_1G38690

6. sn-Glycerol-3-phosphate:NAD+ 2-oxidoreductase (R00842), EC 1.1.1.8
   NADH + H+, proton + glycerone phosphate → sn-Glycerol 3-phosphate + NAD+  (chloroplast)

7. acyl-CoA:sn-glycerol-3-phosphate 1-O-acyltransferase (reversible) (R00851_REV)
   2 H+, proton + 1-Acyl-sn-glycerol 3-phosphate + CoA → Acyl-CoA + sn-Glycerol 3-phosphate  (chloroplast)
   Genes: ATJea_1G38690

8. ATP:ethanolamine O-phosphotransferase (R01468)
   Adenosine 5-triphosphate + H+, proton + Ethanolamine → Adenosine 5-diphosphate + Ethanolamine phosphate  (chloroplast)
   Note: Evidence and GPR from Uniprot or BRENDA

Genes: ATJea_1G38690, ATJea_4G37480